ecoli_k12 (kshitijtandon/fisabio-gapseq-workshop): nitrate reduction IV (dissimilatory)
Organism: an organism or community that the file does not name
5 reactions and 3 genes.

1. ferrocytochrome-b:nitrate oxidoreductase (rxn05895_c0), EC 1.9.6.1
   Nitrate + 2 Ferrocytochrome b -> H2O + Nitrite + 2 Ferricytochrome b  (cytosol)
   Genes: NP_416707.4 and NP_416710.1

2. ammonia:ferricytochrome-c oxidoreductase (rxn03978_c0), EC 1.7.2.2
   8 H+ + 6 Cytochrome c2+ + Nitrite -> 2 H2O + 6 Cytochrome c3+ + NH3  (cytosol)
   Genes: NP_418494.1

3. Nitrite Reductase (rxn13734_c0), EC 1.7.2.2
   2 H+ [cytosol] + Nitrite [cytosol] + 3 methymenaquinol 7 [extracellular space] -> 2 H2O [cytosol] + NH3 [cytosol] + 3 methylmenaquinone 7 [extracellular space]
   Genes: NP_418494.1

4. Nitrite Reductase (rxn13735_c0), EC 1.7.2.2
   2 H+ [cytosol] + Nitrite [cytosol] + 3 mql7 [extracellular space] -> 2 H2O [cytosol] + NH3 [cytosol] + 3 Menaquinone 7 [extracellular space]
   Genes: NP_418494.1

5. Ferrocytochrome:nitrate oxidoreductase (rxn11973_c0), EC 1.9.6.1
   2 H+ + Nitrate + 2 Ferrocytochrome -> H2O + Nitrite + 2 Ferricytochrome  (cytosol)
   Genes: NP_416707.4 and NP_416710.1